One subsystem of Male whole body metabolic reconstruction, Harvetta. (Digital-Metabolic-Twin-Centre/gpuGEM), a genome-scale metabolic model of Homo sapiens: 786 reactions and 76 genes (part 2 of 4).

reaction | equation | compartment | EC | gene rule | PMID
Pyruvate Dehydrogenase | NAD + CoA + Pyruvic acid -> NADH + CO2 + Acetyl-CoA | mitochondrion | 1.2.1.-, 1.2.1.51, 1.2.4.1, 1.8.1.4, 2.3.1.12 | (DLD and PDHX) and (PDHA2 and PDHB) and (DLAT) or (DLD and PDHX) and (PDHA1 and PDHB) and (DLAT) | -
(S)-Lactate:NAD+ Oxidoreductase | NAD + L-Lactic acid <-> Hydrogen Ion + NADH + Pyruvic acid | compartment x | 1.1.1.27 | LDHB or LDHA or LDHC | -
Sn-Glycerol-3-Phosphate:NAD+ 2-Oxidoreductase | NAD + Glycerol 3-phosphate <-> Hydrogen Ion + NADH + Dihydroxyacetone phosphate | compartment x | 1.1.1.8, 1.1.1.94 | GPD1 | -
Hexokinase | Inosine triphosphate + D-Glucose -> Hydrogen Ion + IDP + Glucose 6-phosphate | cytosol | 2.7.1.1 | GCK or HK1 or HK2 or HK3 | -
Hexokinase (D-Glucose:ATP) | ATP + D-Glucose -> Hydrogen Ion + ADP + Glucose 6-phosphate | cytosol | 2.7.1.1, 2.7.1.2 | GCK or HK2 or HK1 or GCK or HKDC1 or HK1 or GCK or HK1 or HK1 or HK3 or HK1 | -
Acetyl Coenzyme A Synthetase | CoA + ATP + Acetic acid -> Acetyl-CoA + AMP + Pyrophosphate | mitochondrion | 6.2.1.1 | ACSS1 | -
"Aldehyde Dehydrogenase (Acetaldehyde, NADP)" | H2O + NADP + Acetaldehyde -> 2 Hydrogen Ion + NADPH + Acetic acid | cytosol | 1.2.1.-, 1.2.1.4, 1.2.1.5 | ALDH9A1 or ALDH3B1 or ALDH3A1 or ALDH1A2 or ALDH1A2 or ALDH3B2 or ALDH1A2 or ALDH3A2 or ALDH1B1 | -
Acetyl Coenzyme A Synthetase | ATP + CoA + Acetic acid -> Acetyl-CoA + AMP + Pyrophosphate | cytosol | 6.2.1.1 | ACSS2 or AACS or ACSS2 | -
GTP:Pyruvate O2-Phosphotransferase | Hydrogen Ion + Phosphoenolpyruvic acid + Guanosine diphosphate -> Pyruvic acid + Guanosine triphosphate | cytosol | 2.7.1.40 | PKLR | -
Phosphoenolpyruvate Carboxykinase (GTP) | Oxalacetic acid + Guanosine triphosphate -> CO2 + Phosphoenolpyruvic acid + Guanosine diphosphate | cytosol | 4.1.1.32 | PCK1 | -
CTP:Pyruvate O2-Phosphotransferase | Hydrogen Ion + Phosphoenolpyruvic acid + CDP -> Pyruvic acid + Cytidine triphosphate | cytosol | 2.7.1.40 | PKLR | -
L-Lactate Dehydrogenase | NAD + L-Lactic acid <-> Hydrogen Ion + Pyruvic acid + NADH | cytosol | 1.1.1.27 | LDHA or LDHB or LDHD | -
UTP:Pyruvate O2-Phosphotransferase | Hydrogen Ion + Uridine 5'-diphosphate + Phosphoenolpyruvic acid -> Pyruvic acid + Uridine triphosphate | cytosol | 2.7.1.40 | PKLR | -
DATP:Pyruvate O2-Phosphotransferase | Hydrogen Ion + Phosphoenolpyruvic acid + dADP -> Pyruvic acid + Deoxyadenosine triphosphate | cytosol | 2.7.1.40 | PKLR | -
Hexokinase | Deoxyadenosine triphosphate + D-Glucose -> Hydrogen Ion + dADP + Glucose 6-phosphate | cytosol | 2.7.1.1, 2.7.1.2 | GCK or HK1 or HK2 or HK3 | -
Glucose-6-Phosphate Isomerase | Glucose 6-phosphate <-> Fructose 6-phosphate | cytosol | 5.3.1.9 | PTGIS | -
Phosphofructokinase | ATP + Fructose 6-phosphate -> Hydrogen Ion + ADP + "Fructose 1,6-bisphosphate" | cytosol | 2.7.1.11 | PFKFB4 or PFKFB1 or PFKFB3 or PFKFB2 | -
Fructose-Bisphosphate Aldolase | "Fructose 1,6-bisphosphate" <-> Dihydroxyacetone phosphate + Glyceraldehyde 3-Phosphate | cytosol | 4.1.2.13 | ALDOA or ALDOB or ALDOA or ALDOC or ALDOA | -
Triose-Phosphate Isomerase | Dihydroxyacetone phosphate <-> Glyceraldehyde 3-Phosphate | cytosol | 5.3.1.1 | TPI1 or TPI1P2 | -
Glyceraldehyde-3-Phosphate Dehydrogenase | Phosphate + NAD + Glyceraldehyde 3-Phosphate <-> Hydrogen Ion + NADH + "Glyceric acid 1,3-biphosphate" | cytosol | 1.2.1.12, 1.2.1.59 | GAPDH or GAPDHS | -
Phosphoglycerate Kinase | ATP + (2R)-2-Hydroxy-3-(phosphonatooxy)propanoate <-> ADP + "Glyceric acid 1,3-biphosphate" | cytosol | 2.7.2.3 | PGK1 or MIA3 or PGK2 | -
Acylphosphatase | H2O + "Glyceric acid 1,3-biphosphate" -> Hydrogen Ion + Phosphate + (2R)-2-Hydroxy-3-(phosphonatooxy)propanoate | cytosol | 3.6.1.7 | RWDD2A or ACYP2 or ACYP1 or ACYP1 | -
Phosphoglycerate Mutase | 2-Phospho-D-glyceric acid <-> (2R)-2-Hydroxy-3-(phosphonatooxy)propanoate | cytosol | 5.4.2.1, 5.4.2.11, 5.4.2.12 | BPGM or PGAM1 or PGAM2 or PGAM2 or BPGM | -
DATP:Pyruvate O2-Phosphotransferase | Hydrogen Ion + Phosphoenolpyruvic acid + dGDP -> Pyruvic acid + dGTP | cytosol | 2.7.1.40 | PKLR | -
Pyruvate Kinase | Hydrogen Ion + ADP + Phosphoenolpyruvic acid -> ATP + Pyruvic acid | cytosol | 2.7.1.40 | PKM or PKLR or PKM or PKLR or PKM | -
Fructose-Bisphosphatase | H2O + "Fructose 1,6-bisphosphate" -> Phosphate + Fructose 6-phosphate | cytosol | 3.1.3.11 | FBP1 or PFKFB4 or PFKFB1 or PFKFB3 or PFKFB2 or FBP2 | -
Phosphoglucomutase | Glucose 1-phosphate <-> Glucose 6-phosphate | cytosol | 5.4.2.2, 5.4.2.5, 5.4.2.8 | PGM1 or PGM2 | -
Enolase | 2-Phospho-D-glyceric acid <-> H2O + Phosphoenolpyruvic acid | cytosol | 4.2.1.11 | ENO1 or ENO3 or ENO3 or ENO2 | -
Pyruvate Dehydrogenase | NAD + CoA + Pyruvic acid -> NADH + CO2 + Acetyl-CoA | mitochondrion | 1.2.1.-, 1.2.1.51, 1.2.4.1, 1.8.1.4, 2.3.1.12 | (DLD and PDHX) and (PDHA2 and PDHB) and (DLAT) or (DLD and PDHX) and (PDHA1 and PDHB) and (DLAT) | -
(S)-Lactate:NAD+ Oxidoreductase | NAD + L-Lactic acid <-> Hydrogen Ion + NADH + Pyruvic acid | compartment x | 1.1.1.27 | LDHB or LDHA or LDHC | -
Hexokinase | Inosine triphosphate + D-Glucose -> Hydrogen Ion + IDP + Glucose 6-phosphate | cytosol | 2.7.1.1 | GCK or HK1 or HK2 or HK3 | -
Hexokinase (D-Glucose:ATP) | ATP + D-Glucose -> Hydrogen Ion + ADP + Glucose 6-phosphate | cytosol | 2.7.1.1, 2.7.1.2 | GCK or HK2 or HK1 or GCK or HKDC1 or HK1 or GCK or HK1 or HK1 or HK3 or HK1 | -
"Carbamoyl Phosphate Phosphotransferase, Endoplasmic Reticulum" | Hydrogen Ion + D-Glucose + Carbamoyl phosphate -> CO2 + Ammonia + Glucose 6-phosphate | endoplasmic reticulum | - | G6PC1 or G6PC2 or G6PC3 | -
Pyruvate Dehydrogenase | NAD + CoA + Pyruvic acid -> NADH + CO2 + Acetyl-CoA | mitochondrion | 1.2.1.-, 1.2.1.51, 1.2.4.1, 1.8.1.4, 2.3.1.12 | (DLD and PDHX) and (PDHA2 and PDHB) and (DLAT) or (DLD and PDHX) and (PDHA1 and PDHB) and (DLAT) | -
(S)-Lactate:NAD+ Oxidoreductase | NAD + L-Lactic acid <-> Hydrogen Ion + NADH + Pyruvic acid | compartment x | 1.1.1.27 | LDHB or LDHA or LDHC | -
Sn-Glycerol-3-Phosphate:NAD+ 2-Oxidoreductase | NAD + Glycerol 3-phosphate <-> Hydrogen Ion + NADH + Dihydroxyacetone phosphate | compartment x | 1.1.1.8, 1.1.1.94 | GPD1 | -
Hexokinase | Inosine triphosphate + D-Glucose -> Hydrogen Ion + IDP + Glucose 6-phosphate | cytosol | 2.7.1.1 | GCK or HK1 or HK2 or HK3 | -
Glucose-6-Phosphate Isomerase | Glucose 6-phosphate <-> Fructose 6-phosphate | cytosol | 5.3.1.9 | PTGIS | -
Phosphofructokinase | ATP + Fructose 6-phosphate -> Hydrogen Ion + ADP + "Fructose 1,6-bisphosphate" | cytosol | 2.7.1.11 | PFKFB4 or PFKFB1 or PFKFB3 or PFKFB2 | -
Fructose-Bisphosphate Aldolase | "Fructose 1,6-bisphosphate" <-> Dihydroxyacetone phosphate + Glyceraldehyde 3-Phosphate | cytosol | 4.1.2.13 | ALDOA or ALDOB or ALDOA or ALDOC or ALDOA | -
Triose-Phosphate Isomerase | Dihydroxyacetone phosphate <-> Glyceraldehyde 3-Phosphate | cytosol | 5.3.1.1 | TPI1 or TPI1P2 | -
Glyceraldehyde-3-Phosphate Dehydrogenase | Phosphate + NAD + Glyceraldehyde 3-Phosphate <-> Hydrogen Ion + NADH + "Glyceric acid 1,3-biphosphate" | cytosol | 1.2.1.12, 1.2.1.59 | GAPDH or GAPDHS | -
Phosphoglycerate Kinase | ATP + (2R)-2-Hydroxy-3-(phosphonatooxy)propanoate <-> ADP + "Glyceric acid 1,3-biphosphate" | cytosol | 2.7.2.3 | PGK1 or MIA3 or PGK2 | -
Acylphosphatase | H2O + "Glyceric acid 1,3-biphosphate" -> Hydrogen Ion + Phosphate + (2R)-2-Hydroxy-3-(phosphonatooxy)propanoate | cytosol | 3.6.1.7 | RWDD2A or ACYP2 or ACYP1 or ACYP1 | -
Phosphoglycerate Mutase | 2-Phospho-D-glyceric acid <-> (2R)-2-Hydroxy-3-(phosphonatooxy)propanoate | cytosol | 5.4.2.1, 5.4.2.11, 5.4.2.12 | BPGM or PGAM1 or PGAM2 or PGAM2 or BPGM | -
GTP:Pyruvate O2-Phosphotransferase | Hydrogen Ion + Phosphoenolpyruvic acid + Guanosine diphosphate -> Pyruvic acid + Guanosine triphosphate | cytosol | 2.7.1.40 | PKLR | -
L-Lactate Dehydrogenase | NAD + L-Lactic acid <-> Hydrogen Ion + Pyruvic acid + NADH | cytosol | 1.1.1.27 | LDHA or LDHB or LDHD | -
CTP:Pyruvate O2-Phosphotransferase | Hydrogen Ion + Phosphoenolpyruvic acid + CDP -> Pyruvic acid + Cytidine triphosphate | cytosol | 2.7.1.40 | PKLR | -
UTP:Pyruvate O2-Phosphotransferase | Hydrogen Ion + Uridine 5'-diphosphate + Phosphoenolpyruvic acid -> Pyruvic acid + Uridine triphosphate | cytosol | 2.7.1.40 | PKLR | -
DATP:Pyruvate O2-Phosphotransferase | Hydrogen Ion + Phosphoenolpyruvic acid + dADP -> Pyruvic acid + Deoxyadenosine triphosphate | cytosol | 2.7.1.40 | PKLR | -
Hexokinase | Deoxyadenosine triphosphate + D-Glucose -> Hydrogen Ion + dADP + Glucose 6-phosphate | cytosol | 2.7.1.1, 2.7.1.2 | GCK or HK1 or HK2 or HK3 | -
Phosphoglucomutase | Glucose 1-phosphate <-> Glucose 6-phosphate | cytosol | 5.4.2.2, 5.4.2.5, 5.4.2.8 | PGM1 or PGM2 | -
DATP:Pyruvate O2-Phosphotransferase | Hydrogen Ion + Phosphoenolpyruvic acid + dGDP -> Pyruvic acid + dGTP | cytosol | 2.7.1.40 | PKLR | -
Pyruvate Kinase | Hydrogen Ion + ADP + Phosphoenolpyruvic acid -> ATP + Pyruvic acid | cytosol | 2.7.1.40 | PKM or PKLR or PKM or PKLR or PKM | -
Enolase | 2-Phospho-D-glyceric acid <-> H2O + Phosphoenolpyruvic acid | cytosol | 4.2.1.11 | ENO1 or ENO3 or ENO3 or ENO2 | -
Hexokinase (D-Glucose:ATP) | ATP + D-Glucose -> Hydrogen Ion + ADP + Glucose 6-phosphate | cytosol | 2.7.1.1, 2.7.1.2 | GCK or HK2 or HK1 or GCK or HKDC1 or HK1 or GCK or HK1 or HK1 or HK3 or HK1 | -
"Carbamoyl Phosphate Phosphotransferase, Endoplasmic Reticulum" | Hydrogen Ion + D-Glucose + Carbamoyl phosphate -> CO2 + Ammonia + Glucose 6-phosphate | endoplasmic reticulum | - | G6PC1 or G6PC2 or G6PC3 | -
Pyruvate Dehydrogenase | NAD + CoA + Pyruvic acid -> NADH + CO2 + Acetyl-CoA | mitochondrion | 1.2.1.-, 1.2.1.51, 1.2.4.1, 1.8.1.4, 2.3.1.12 | (DLD and PDHX) and (PDHA2 and PDHB) and (DLAT) or (DLD and PDHX) and (PDHA1 and PDHB) and (DLAT) | -
Phosphoenolpyruvate Carboxykinase (GTP) | Guanosine triphosphate + Oxalacetic acid -> CO2 + Guanosine diphosphate + Phosphoenolpyruvic acid | mitochondrion | 4.1.1.32 | PCK2 or PCK1 | -
(S)-Lactate:NAD+ Oxidoreductase | NAD + L-Lactic acid <-> Hydrogen Ion + NADH + Pyruvic acid | compartment x | 1.1.1.27 | LDHB or LDHA or LDHC | -
Sn-Glycerol-3-Phosphate:NAD+ 2-Oxidoreductase | NAD + Glycerol 3-phosphate <-> Hydrogen Ion + NADH + Dihydroxyacetone phosphate | compartment x | 1.1.1.8, 1.1.1.94 | GPD1 | -
Hexokinase | Inosine triphosphate + D-Glucose -> Hydrogen Ion + IDP + Glucose 6-phosphate | cytosol | 2.7.1.1 | GCK or HK1 or HK2 or HK3 | -
Glucose-6-Phosphate Isomerase | Glucose 6-phosphate <-> Fructose 6-phosphate | cytosol | 5.3.1.9 | PTGIS | -
Phosphofructokinase | ATP + Fructose 6-phosphate -> Hydrogen Ion + ADP + "Fructose 1,6-bisphosphate" | cytosol | 2.7.1.11 | PFKFB4 or PFKFB1 or PFKFB3 or PFKFB2 | -
Fructose-Bisphosphate Aldolase | "Fructose 1,6-bisphosphate" <-> Dihydroxyacetone phosphate + Glyceraldehyde 3-Phosphate | cytosol | 4.1.2.13 | ALDOA or ALDOB or ALDOA or ALDOC or ALDOA | -
Triose-Phosphate Isomerase | Dihydroxyacetone phosphate <-> Glyceraldehyde 3-Phosphate | cytosol | 5.3.1.1 | TPI1 or TPI1P2 | -
Glyceraldehyde-3-Phosphate Dehydrogenase | Phosphate + NAD + Glyceraldehyde 3-Phosphate <-> Hydrogen Ion + NADH + "Glyceric acid 1,3-biphosphate" | cytosol | 1.2.1.12, 1.2.1.59 | GAPDH or GAPDHS | -
Phosphoglycerate Kinase | ATP + (2R)-2-Hydroxy-3-(phosphonatooxy)propanoate <-> ADP + "Glyceric acid 1,3-biphosphate" | cytosol | 2.7.2.3 | PGK1 or MIA3 or PGK2 | -
Acylphosphatase | H2O + "Glyceric acid 1,3-biphosphate" -> Hydrogen Ion + Phosphate + (2R)-2-Hydroxy-3-(phosphonatooxy)propanoate | cytosol | 3.6.1.7 | RWDD2A or ACYP2 or ACYP1 or ACYP1 | -
Phosphoglycerate Mutase | 2-Phospho-D-glyceric acid <-> (2R)-2-Hydroxy-3-(phosphonatooxy)propanoate | cytosol | 5.4.2.1, 5.4.2.11, 5.4.2.12 | BPGM or PGAM1 or PGAM2 or PGAM2 or BPGM | -
GTP:Pyruvate O2-Phosphotransferase | Hydrogen Ion + Phosphoenolpyruvic acid + Guanosine diphosphate -> Pyruvic acid + Guanosine triphosphate | cytosol | 2.7.1.40 | PKLR | -
Phosphoenolpyruvate Carboxykinase (GTP) | Oxalacetic acid + Guanosine triphosphate -> CO2 + Phosphoenolpyruvic acid + Guanosine diphosphate | cytosol | 4.1.1.32 | PCK1 | -
CTP:Pyruvate O2-Phosphotransferase | Hydrogen Ion + Phosphoenolpyruvic acid + CDP -> Pyruvic acid + Cytidine triphosphate | cytosol | 2.7.1.40 | PKLR | -
L-Lactate Dehydrogenase | NAD + L-Lactic acid <-> Hydrogen Ion + Pyruvic acid + NADH | cytosol | 1.1.1.27 | LDHA or LDHB or LDHD | -
UTP:Pyruvate O2-Phosphotransferase | Hydrogen Ion + Uridine 5'-diphosphate + Phosphoenolpyruvic acid -> Pyruvic acid + Uridine triphosphate | cytosol | 2.7.1.40 | PKLR | -
DATP:Pyruvate O2-Phosphotransferase | Hydrogen Ion + Phosphoenolpyruvic acid + dADP -> Pyruvic acid + Deoxyadenosine triphosphate | cytosol | 2.7.1.40 | PKLR | -
Hexokinase | Deoxyadenosine triphosphate + D-Glucose -> Hydrogen Ion + dADP + Glucose 6-phosphate | cytosol | 2.7.1.1, 2.7.1.2 | GCK or HK1 or HK2 or HK3 | -
Phosphoglucomutase | Glucose 1-phosphate <-> Glucose 6-phosphate | cytosol | 5.4.2.2, 5.4.2.5, 5.4.2.8 | PGM1 or PGM2 | -
DATP:Pyruvate O2-Phosphotransferase | Hydrogen Ion + Phosphoenolpyruvic acid + dGDP -> Pyruvic acid + dGTP | cytosol | 2.7.1.40 | PKLR | -
Pyruvate Kinase | Hydrogen Ion + ADP + Phosphoenolpyruvic acid -> ATP + Pyruvic acid | cytosol | 2.7.1.40 | PKM or PKLR or PKM or PKLR or PKM | -
Enolase | 2-Phospho-D-glyceric acid <-> H2O + Phosphoenolpyruvic acid | cytosol | 4.2.1.11 | ENO1 or ENO3 or ENO3 or ENO2 | -
Fructose-Bisphosphatase | H2O + "Fructose 1,6-bisphosphate" -> Phosphate + Fructose 6-phosphate | cytosol | 3.1.3.11 | FBP1 or PFKFB4 or PFKFB1 or PFKFB3 or PFKFB2 or FBP2 | -
Hexokinase (D-Glucose:ATP) | ATP + D-Glucose -> Hydrogen Ion + ADP + Glucose 6-phosphate | cytosol | 2.7.1.1, 2.7.1.2 | GCK or HK2 or HK1 or GCK or HKDC1 or HK1 or GCK or HK1 or HK1 or HK3 or HK1 | -
"Carbamoyl Phosphate Phosphotransferase, Endoplasmic Reticulum" | Hydrogen Ion + D-Glucose + Carbamoyl phosphate -> CO2 + Ammonia + Glucose 6-phosphate | endoplasmic reticulum | - | G6PC1 or G6PC2 or G6PC3 | -
Pyruvate Dehydrogenase | NAD + CoA + Pyruvic acid -> NADH + CO2 + Acetyl-CoA | mitochondrion | 1.2.1.-, 1.2.1.51, 1.2.4.1, 1.8.1.4, 2.3.1.12 | (DLD and PDHX) and (PDHA2 and PDHB) and (DLAT) or (DLD and PDHX) and (PDHA1 and PDHB) and (DLAT) | -
(S)-Lactate:NAD+ Oxidoreductase | NAD + L-Lactic acid <-> Hydrogen Ion + NADH + Pyruvic acid | compartment x | 1.1.1.27 | LDHB or LDHA or LDHC | -
Hexokinase | Inosine triphosphate + D-Glucose -> Hydrogen Ion + IDP + Glucose 6-phosphate | cytosol | 2.7.1.1 | GCK or HK1 or HK2 or HK3 | -
Glucose-6-Phosphate Isomerase | Glucose 6-phosphate <-> Fructose 6-phosphate | cytosol | 5.3.1.9 | PTGIS | -
Phosphofructokinase | ATP + Fructose 6-phosphate -> Hydrogen Ion + ADP + "Fructose 1,6-bisphosphate" | cytosol | 2.7.1.11 | PFKFB4 or PFKFB1 or PFKFB3 or PFKFB2 | -
Fructose-Bisphosphate Aldolase | "Fructose 1,6-bisphosphate" <-> Dihydroxyacetone phosphate + Glyceraldehyde 3-Phosphate | cytosol | 4.1.2.13 | ALDOA or ALDOB or ALDOA or ALDOC or ALDOA | -
Triose-Phosphate Isomerase | Dihydroxyacetone phosphate <-> Glyceraldehyde 3-Phosphate | cytosol | 5.3.1.1 | TPI1 or TPI1P2 | -
Glyceraldehyde-3-Phosphate Dehydrogenase | Phosphate + NAD + Glyceraldehyde 3-Phosphate <-> Hydrogen Ion + NADH + "Glyceric acid 1,3-biphosphate" | cytosol | 1.2.1.12, 1.2.1.59 | GAPDH or GAPDHS | -
Phosphoglycerate Kinase | ATP + (2R)-2-Hydroxy-3-(phosphonatooxy)propanoate <-> ADP + "Glyceric acid 1,3-biphosphate" | cytosol | 2.7.2.3 | PGK1 or MIA3 or PGK2 | -
Acylphosphatase | H2O + "Glyceric acid 1,3-biphosphate" -> Hydrogen Ion + Phosphate + (2R)-2-Hydroxy-3-(phosphonatooxy)propanoate | cytosol | 3.6.1.7 | RWDD2A or ACYP2 or ACYP1 or ACYP1 | -
Phosphoglycerate Mutase | 2-Phospho-D-glyceric acid <-> (2R)-2-Hydroxy-3-(phosphonatooxy)propanoate | cytosol | 5.4.2.1, 5.4.2.11, 5.4.2.12 | BPGM or PGAM1 or PGAM2 or PGAM2 or BPGM | -
GTP:Pyruvate O2-Phosphotransferase | Hydrogen Ion + Phosphoenolpyruvic acid + Guanosine diphosphate -> Pyruvic acid + Guanosine triphosphate | cytosol | 2.7.1.40 | PKLR | -
Phosphoenolpyruvate Carboxykinase (GTP) | Oxalacetic acid + Guanosine triphosphate -> CO2 + Phosphoenolpyruvic acid + Guanosine diphosphate | cytosol | 4.1.1.32 | PCK1 | -
CTP:Pyruvate O2-Phosphotransferase | Hydrogen Ion + Phosphoenolpyruvic acid + CDP -> Pyruvic acid + Cytidine triphosphate | cytosol | 2.7.1.40 | PKLR | -
L-Lactate Dehydrogenase | NAD + L-Lactic acid <-> Hydrogen Ion + Pyruvic acid + NADH | cytosol | 1.1.1.27 | LDHA or LDHB or LDHD | -
UTP:Pyruvate O2-Phosphotransferase | Hydrogen Ion + Uridine 5'-diphosphate + Phosphoenolpyruvic acid -> Pyruvic acid + Uridine triphosphate | cytosol | 2.7.1.40 | PKLR | -
DATP:Pyruvate O2-Phosphotransferase | Hydrogen Ion + Phosphoenolpyruvic acid + dADP -> Pyruvic acid + Deoxyadenosine triphosphate | cytosol | 2.7.1.40 | PKLR | -
Hexokinase | Deoxyadenosine triphosphate + D-Glucose -> Hydrogen Ion + dADP + Glucose 6-phosphate | cytosol | 2.7.1.1, 2.7.1.2 | GCK or HK1 or HK2 or HK3 | -
Phosphoglucomutase | Glucose 1-phosphate <-> Glucose 6-phosphate | cytosol | 5.4.2.2, 5.4.2.5, 5.4.2.8 | PGM1 or PGM2 | -
DATP:Pyruvate O2-Phosphotransferase | Hydrogen Ion + Phosphoenolpyruvic acid + dGDP -> Pyruvic acid + dGTP | cytosol | 2.7.1.40 | PKLR | -
Pyruvate Kinase | Hydrogen Ion + ADP + Phosphoenolpyruvic acid -> ATP + Pyruvic acid | cytosol | 2.7.1.40 | PKM or PKLR or PKM or PKLR or PKM | -
Enolase | 2-Phospho-D-glyceric acid <-> H2O + Phosphoenolpyruvic acid | cytosol | 4.2.1.11 | ENO1 or ENO3 or ENO3 or ENO2 | -
Hexokinase (D-Glucose:ATP) | ATP + D-Glucose -> Hydrogen Ion + ADP + Glucose 6-phosphate | cytosol | 2.7.1.1, 2.7.1.2 | GCK or HK2 or HK1 or GCK or HKDC1 or HK1 or GCK or HK1 or HK1 or HK3 or HK1 | -
Acetyl Coenzyme A Synthetase | CoA + ATP + Acetic acid -> Acetyl-CoA + AMP + Pyrophosphate | mitochondrion | 6.2.1.1 | ACSS1 | -
"Alcohol Dehydrogenase, Forward Rxn (Ethanol -> Acetaldehyde)" | NAD + Ethanol -> Hydrogen Ion + NADH + Acetaldehyde | cytosol | 1.1.1.1 | (ADH1B and ADH1C) or ADHFE1 or (ADH1B and ADH1A) or ADH4 or ADH6 or PTGR3 or ADH1C or ADH1A or ADH5 or ADH1B or ADH1C or PTGR3 or ADH7 or (ADH1C and ADH1A) | -
"Aldehyde Dehydrogenase (Acetaldehyde, NAD)" | H2O + NAD + Acetaldehyde -> 2 Hydrogen Ion + NADH + Acetic acid | cytosol | 1.2.1.3, 1.2.1.5 | ALDH1B1 or ALDH2 | -
Acetyl Coenzyme A Synthetase | ATP + CoA + Acetic acid -> Acetyl-CoA + AMP + Pyrophosphate | cytosol | 6.2.1.1 | ACSS2 or AACS or ACSS2 | -
GTP:Pyruvate O2-Phosphotransferase | Hydrogen Ion + Phosphoenolpyruvic acid + Guanosine diphosphate -> Pyruvic acid + Guanosine triphosphate | cytosol | 2.7.1.40 | PKLR | -
Phosphoenolpyruvate Carboxykinase (GTP) | Oxalacetic acid + Guanosine triphosphate -> CO2 + Phosphoenolpyruvic acid + Guanosine diphosphate | cytosol | 4.1.1.32 | PCK1 | -
CTP:Pyruvate O2-Phosphotransferase | Hydrogen Ion + Phosphoenolpyruvic acid + CDP -> Pyruvic acid + Cytidine triphosphate | cytosol | 2.7.1.40 | PKLR | -
L-Lactate Dehydrogenase | NAD + L-Lactic acid <-> Hydrogen Ion + Pyruvic acid + NADH | cytosol | 1.1.1.27 | LDHA or LDHB or LDHD | -
UTP:Pyruvate O2-Phosphotransferase | Hydrogen Ion + Uridine 5'-diphosphate + Phosphoenolpyruvic acid -> Pyruvic acid + Uridine triphosphate | cytosol | 2.7.1.40 | PKLR | -
DATP:Pyruvate O2-Phosphotransferase | Hydrogen Ion + Phosphoenolpyruvic acid + dADP -> Pyruvic acid + Deoxyadenosine triphosphate | cytosol | 2.7.1.40 | PKLR | -
Hexokinase | Deoxyadenosine triphosphate + D-Glucose -> Hydrogen Ion + dADP + Glucose 6-phosphate | cytosol | 2.7.1.1, 2.7.1.2 | GCK or HK1 or HK2 or HK3 | -
Glucose-6-Phosphate Isomerase | Glucose 6-phosphate <-> Fructose 6-phosphate | cytosol | 5.3.1.9 | PTGIS | -
Phosphofructokinase | ATP + Fructose 6-phosphate -> Hydrogen Ion + ADP + "Fructose 1,6-bisphosphate" | cytosol | 2.7.1.11 | PFKFB4 or PFKFB1 or PFKFB3 or PFKFB2 | -
Fructose-Bisphosphate Aldolase | "Fructose 1,6-bisphosphate" <-> Dihydroxyacetone phosphate + Glyceraldehyde 3-Phosphate | cytosol | 4.1.2.13 | ALDOA or ALDOB or ALDOA or ALDOC or ALDOA | -
Triose-Phosphate Isomerase | Dihydroxyacetone phosphate <-> Glyceraldehyde 3-Phosphate | cytosol | 5.3.1.1 | TPI1 or TPI1P2 | -
Glyceraldehyde-3-Phosphate Dehydrogenase | Phosphate + NAD + Glyceraldehyde 3-Phosphate <-> Hydrogen Ion + NADH + "Glyceric acid 1,3-biphosphate" | cytosol | 1.2.1.12, 1.2.1.59 | GAPDH or GAPDHS | -
Phosphoglycerate Kinase | ATP + (2R)-2-Hydroxy-3-(phosphonatooxy)propanoate <-> ADP + "Glyceric acid 1,3-biphosphate" | cytosol | 2.7.2.3 | PGK1 or MIA3 or PGK2 | -
Acylphosphatase | H2O + "Glyceric acid 1,3-biphosphate" -> Hydrogen Ion + Phosphate + (2R)-2-Hydroxy-3-(phosphonatooxy)propanoate | cytosol | 3.6.1.7 | RWDD2A or ACYP2 or ACYP1 or ACYP1 | -
Phosphoglycerate Mutase | 2-Phospho-D-glyceric acid <-> (2R)-2-Hydroxy-3-(phosphonatooxy)propanoate | cytosol | 5.4.2.1, 5.4.2.11, 5.4.2.12 | BPGM or PGAM1 or PGAM2 or PGAM2 or BPGM | -
DATP:Pyruvate O2-Phosphotransferase | Hydrogen Ion + Phosphoenolpyruvic acid + dGDP -> Pyruvic acid + dGTP | cytosol | 2.7.1.40 | PKLR | -
Pyruvate Kinase | Hydrogen Ion + ADP + Phosphoenolpyruvic acid -> ATP + Pyruvic acid | cytosol | 2.7.1.40 | PKM or PKLR or PKM or PKLR or PKM | -
Fructose-Bisphosphatase | H2O + "Fructose 1,6-bisphosphate" -> Phosphate + Fructose 6-phosphate | cytosol | 3.1.3.11 | FBP1 or PFKFB4 or PFKFB1 or PFKFB3 or PFKFB2 or FBP2 | -
Phosphoglucomutase | Glucose 1-phosphate <-> Glucose 6-phosphate | cytosol | 5.4.2.2, 5.4.2.5, 5.4.2.8 | PGM1 or PGM2 | -
Enolase | 2-Phospho-D-glyceric acid <-> H2O + Phosphoenolpyruvic acid | cytosol | 4.2.1.11 | ENO1 or ENO3 or ENO3 or ENO2 | -
"Aldehyde Dehydrogenase (Acetaldehyde, NADP)" | H2O + NADP + Acetaldehyde -> 2 Hydrogen Ion + NADPH + Acetic acid | cytosol | 1.2.1.-, 1.2.1.4, 1.2.1.5 | ALDH9A1 or ALDH3B1 or ALDH3A1 or ALDH1A2 or ALDH1A2 or ALDH3B2 or ALDH1A2 or ALDH3A2 or ALDH1B1 | -
"Alcohol Dehydrogenase (Ethanol, NADP), Forward Reaction" | NADP + Ethanol -> Hydrogen Ion + NADPH + Acetaldehyde | cytosol | 1.1.1.2 | AKR1A1 or AKR1A1 | -
"Glycerol-3-Phosphate Dehydrogenase (FAD), Mitochondrial" | FAD [mitochondrion] + Glycerol 3-phosphate [cytosol] -> FADH [mitochondrion] + Dihydroxyacetone phosphate [cytosol] | several | 1.1.99.5 | GPD2 | -
Pyruvate Dehydrogenase | NAD + CoA + Pyruvic acid -> NADH + CO2 + Acetyl-CoA | mitochondrion | 1.2.1.-, 1.2.1.51, 1.2.4.1, 1.8.1.4, 2.3.1.12 | (DLD and PDHX) and (PDHA2 and PDHB) and (DLAT) or (DLD and PDHX) and (PDHA1 and PDHB) and (DLAT) | -
Phosphoenolpyruvate Carboxykinase (GTP) | Guanosine triphosphate + Oxalacetic acid -> CO2 + Guanosine diphosphate + Phosphoenolpyruvic acid | mitochondrion | 4.1.1.32 | PCK2 or PCK1 | -
(S)-Lactate:NAD+ Oxidoreductase | NAD + L-Lactic acid <-> Hydrogen Ion + NADH + Pyruvic acid | compartment x | 1.1.1.27 | LDHB or LDHA or LDHC | -
Hexokinase | Inosine triphosphate + D-Glucose -> Hydrogen Ion + IDP + Glucose 6-phosphate | cytosol | 2.7.1.1 | GCK or HK1 or HK2 or HK3 | -
Hexokinase (D-Glucose:ATP) | ATP + D-Glucose -> Hydrogen Ion + ADP + Glucose 6-phosphate | cytosol | 2.7.1.1, 2.7.1.2 | GCK or HK2 or HK1 or GCK or HKDC1 or HK1 or GCK or HK1 or HK1 or HK3 or HK1 | -
"Glycerol-3-Phosphate Dehydrogenase (FAD), Mitochondrial" | FAD [mitochondrion] + Glycerol 3-phosphate [cytosol] -> FADH [mitochondrion] + Dihydroxyacetone phosphate [cytosol] | several | 1.1.99.5 | GPD2 | -
Fructose-Bisphosphate Aldolase | "Fructose 1,6-bisphosphate" <-> Dihydroxyacetone phosphate + Glyceraldehyde 3-Phosphate | cytosol | 4.1.2.13 | ALDOA or ALDOB or ALDOA or ALDOC or ALDOA | -
Triose-Phosphate Isomerase | Dihydroxyacetone phosphate <-> Glyceraldehyde 3-Phosphate | cytosol | 5.3.1.1 | TPI1 or TPI1P2 | -
Glyceraldehyde-3-Phosphate Dehydrogenase | Phosphate + NAD + Glyceraldehyde 3-Phosphate <-> Hydrogen Ion + NADH + "Glyceric acid 1,3-biphosphate" | cytosol | 1.2.1.12, 1.2.1.59 | GAPDH or GAPDHS | -
Phosphoglycerate Kinase | ATP + (2R)-2-Hydroxy-3-(phosphonatooxy)propanoate <-> ADP + "Glyceric acid 1,3-biphosphate" | cytosol | 2.7.2.3 | PGK1 or MIA3 or PGK2 | -
Acylphosphatase | H2O + "Glyceric acid 1,3-biphosphate" -> Hydrogen Ion + Phosphate + (2R)-2-Hydroxy-3-(phosphonatooxy)propanoate | cytosol | 3.6.1.7 | RWDD2A or ACYP2 or ACYP1 or ACYP1 | -
Phosphoglycerate Mutase | 2-Phospho-D-glyceric acid <-> (2R)-2-Hydroxy-3-(phosphonatooxy)propanoate | cytosol | 5.4.2.1, 5.4.2.11, 5.4.2.12 | BPGM or PGAM1 or PGAM2 or PGAM2 or BPGM | -
GTP:Pyruvate O2-Phosphotransferase | Hydrogen Ion + Phosphoenolpyruvic acid + Guanosine diphosphate -> Pyruvic acid + Guanosine triphosphate | cytosol | 2.7.1.40 | PKLR | -
L-Lactate Dehydrogenase | NAD + L-Lactic acid <-> Hydrogen Ion + Pyruvic acid + NADH | cytosol | 1.1.1.27 | LDHA or LDHB or LDHD | -
UTP:Pyruvate O2-Phosphotransferase | Hydrogen Ion + Uridine 5'-diphosphate + Phosphoenolpyruvic acid -> Pyruvic acid + Uridine triphosphate | cytosol | 2.7.1.40 | PKLR | -
DATP:Pyruvate O2-Phosphotransferase | Hydrogen Ion + Phosphoenolpyruvic acid + dADP -> Pyruvic acid + Deoxyadenosine triphosphate | cytosol | 2.7.1.40 | PKLR | -
Pyruvate Kinase | Hydrogen Ion + ADP + Phosphoenolpyruvic acid -> ATP + Pyruvic acid | cytosol | 2.7.1.40 | PKM or PKLR or PKM or PKLR or PKM | -
DATP:Pyruvate O2-Phosphotransferase | Hydrogen Ion + Phosphoenolpyruvic acid + dGDP -> Pyruvic acid + dGTP | cytosol | 2.7.1.40 | PKLR | -
Pyruvate Dehydrogenase | NAD + CoA + Pyruvic acid -> NADH + CO2 + Acetyl-CoA | mitochondrion | 1.2.1.-, 1.2.1.51, 1.2.4.1, 1.8.1.4, 2.3.1.12 | (DLD and PDHX) and (PDHA2 and PDHB) and (DLAT) or (DLD and PDHX) and (PDHA1 and PDHB) and (DLAT) | -
(S)-Lactate:NAD+ Oxidoreductase | NAD + L-Lactic acid <-> Hydrogen Ion + NADH + Pyruvic acid | compartment x | 1.1.1.27 | LDHB or LDHA or LDHC | -
Sn-Glycerol-3-Phosphate:NAD+ 2-Oxidoreductase | NAD + Glycerol 3-phosphate <-> Hydrogen Ion + NADH + Dihydroxyacetone phosphate | compartment x | 1.1.1.8, 1.1.1.94 | GPD1 | -
Acetyl Coenzyme A Synthetase | ATP + CoA + Acetic acid -> Acetyl-CoA + AMP + Pyrophosphate | cytosol | 6.2.1.1 | ACSS2 or AACS or ACSS2 | -
Enolase | 2-Phospho-D-glyceric acid <-> H2O + Phosphoenolpyruvic acid | cytosol | 4.2.1.11 | ENO1 or ENO3 or ENO3 or ENO2 | -
Hexokinase (D-Glucose:ATP) | ATP + D-Glucose -> Hydrogen Ion + ADP + Glucose 6-phosphate | cytosol | 2.7.1.1, 2.7.1.2 | GCK or HK2 or HK1 or GCK or HKDC1 or HK1 or GCK or HK1 or HK1 or HK3 or HK1 | -
Glucose-6-Phosphate Isomerase | Glucose 6-phosphate <-> Fructose 6-phosphate | cytosol | 5.3.1.9 | PTGIS | -
Phosphofructokinase | ATP + Fructose 6-phosphate -> Hydrogen Ion + ADP + "Fructose 1,6-bisphosphate" | cytosol | 2.7.1.11 | PFKFB4 or PFKFB1 or PFKFB3 or PFKFB2 | -
Phosphoglucomutase | Glucose 1-phosphate <-> Glucose 6-phosphate | cytosol | 5.4.2.2, 5.4.2.5, 5.4.2.8 | PGM1 or PGM2 | -
Acetyl Coenzyme A Synthetase | CoA + ATP + Acetic acid -> Acetyl-CoA + AMP + Pyrophosphate | mitochondrion | 6.2.1.1 | ACSS1 | -
"Carbamoyl Phosphate Phosphotransferase, Endoplasmic Reticulum" | Hydrogen Ion + D-Glucose + Carbamoyl phosphate -> CO2 + Ammonia + Glucose 6-phosphate | endoplasmic reticulum | - | G6PC1 or G6PC2 or G6PC3 | -
Pyruvate Dehydrogenase | NAD + CoA + Pyruvic acid -> NADH + CO2 + Acetyl-CoA | mitochondrion | 1.2.1.-, 1.2.1.51, 1.2.4.1, 1.8.1.4, 2.3.1.12 | (DLD and PDHX) and (PDHA2 and PDHB) and (DLAT) or (DLD and PDHX) and (PDHA1 and PDHB) and (DLAT) | -
(S)-Lactate:NAD+ Oxidoreductase | NAD + L-Lactic acid <-> Hydrogen Ion + NADH + Pyruvic acid | compartment x | 1.1.1.27 | LDHB or LDHA or LDHC | -
Sn-Glycerol-3-Phosphate:NAD+ 2-Oxidoreductase | NAD + Glycerol 3-phosphate <-> Hydrogen Ion + NADH + Dihydroxyacetone phosphate | compartment x | 1.1.1.8, 1.1.1.94 | GPD1 | -
Hexokinase | Inosine triphosphate + D-Glucose -> Hydrogen Ion + IDP + Glucose 6-phosphate | cytosol | 2.7.1.1 | GCK or HK1 or HK2 or HK3 | -
Glucose-6-Phosphate Isomerase | Glucose 6-phosphate <-> Fructose 6-phosphate | cytosol | 5.3.1.9 | PTGIS | -
Phosphofructokinase | ATP + Fructose 6-phosphate -> Hydrogen Ion + ADP + "Fructose 1,6-bisphosphate" | cytosol | 2.7.1.11 | PFKFB4 or PFKFB1 or PFKFB3 or PFKFB2 | -
Fructose-Bisphosphate Aldolase | "Fructose 1,6-bisphosphate" <-> Dihydroxyacetone phosphate + Glyceraldehyde 3-Phosphate | cytosol | 4.1.2.13 | ALDOA or ALDOB or ALDOA or ALDOC or ALDOA | -
Triose-Phosphate Isomerase | Dihydroxyacetone phosphate <-> Glyceraldehyde 3-Phosphate | cytosol | 5.3.1.1 | TPI1 or TPI1P2 | -
Glyceraldehyde-3-Phosphate Dehydrogenase | Phosphate + NAD + Glyceraldehyde 3-Phosphate <-> Hydrogen Ion + NADH + "Glyceric acid 1,3-biphosphate" | cytosol | 1.2.1.12, 1.2.1.59 | GAPDH or GAPDHS | -
Phosphoglycerate Kinase | ATP + (2R)-2-Hydroxy-3-(phosphonatooxy)propanoate <-> ADP + "Glyceric acid 1,3-biphosphate" | cytosol | 2.7.2.3 | PGK1 or MIA3 or PGK2 | -
Acylphosphatase | H2O + "Glyceric acid 1,3-biphosphate" -> Hydrogen Ion + Phosphate + (2R)-2-Hydroxy-3-(phosphonatooxy)propanoate | cytosol | 3.6.1.7 | RWDD2A or ACYP2 or ACYP1 or ACYP1 | -
Phosphoglycerate Mutase | 2-Phospho-D-glyceric acid <-> (2R)-2-Hydroxy-3-(phosphonatooxy)propanoate | cytosol | 5.4.2.1, 5.4.2.11, 5.4.2.12 | BPGM or PGAM1 or PGAM2 or PGAM2 or BPGM | -
GTP:Pyruvate O2-Phosphotransferase | Hydrogen Ion + Phosphoenolpyruvic acid + Guanosine diphosphate -> Pyruvic acid + Guanosine triphosphate | cytosol | 2.7.1.40 | PKLR | -
L-Lactate Dehydrogenase | NAD + L-Lactic acid <-> Hydrogen Ion + Pyruvic acid + NADH | cytosol | 1.1.1.27 | LDHA or LDHB or LDHD | -
CTP:Pyruvate O2-Phosphotransferase | Hydrogen Ion + Phosphoenolpyruvic acid + CDP -> Pyruvic acid + Cytidine triphosphate | cytosol | 2.7.1.40 | PKLR | -
UTP:Pyruvate O2-Phosphotransferase | Hydrogen Ion + Uridine 5'-diphosphate + Phosphoenolpyruvic acid -> Pyruvic acid + Uridine triphosphate | cytosol | 2.7.1.40 | PKLR | -
DATP:Pyruvate O2-Phosphotransferase | Hydrogen Ion + Phosphoenolpyruvic acid + dADP -> Pyruvic acid + Deoxyadenosine triphosphate | cytosol | 2.7.1.40 | PKLR | -
Hexokinase | Deoxyadenosine triphosphate + D-Glucose -> Hydrogen Ion + dADP + Glucose 6-phosphate | cytosol | 2.7.1.1, 2.7.1.2 | GCK or HK1 or HK2 or HK3 | -
Phosphoglucomutase | Glucose 1-phosphate <-> Glucose 6-phosphate | cytosol | 5.4.2.2, 5.4.2.5, 5.4.2.8 | PGM1 or PGM2 | -
DATP:Pyruvate O2-Phosphotransferase | Hydrogen Ion + Phosphoenolpyruvic acid + dGDP -> Pyruvic acid + dGTP | cytosol | 2.7.1.40 | PKLR | -
Pyruvate Kinase | Hydrogen Ion + ADP + Phosphoenolpyruvic acid -> ATP + Pyruvic acid | cytosol | 2.7.1.40 | PKM or PKLR or PKM or PKLR or PKM | -
Fructose-Bisphosphatase | H2O + "Fructose 1,6-bisphosphate" -> Phosphate + Fructose 6-phosphate | cytosol | 3.1.3.11 | FBP1 or PFKFB4 or PFKFB1 or PFKFB3 or PFKFB2 or FBP2 | -
Acetyl Coenzyme A Synthetase | ATP + CoA + Acetic acid -> Acetyl-CoA + AMP + Pyrophosphate | cytosol | 6.2.1.1 | ACSS2 or AACS or ACSS2 | -
Enolase | 2-Phospho-D-glyceric acid <-> H2O + Phosphoenolpyruvic acid | cytosol | 4.2.1.11 | ENO1 or ENO3 or ENO3 or ENO2 | -
Hexokinase (D-Glucose:ATP) | ATP + D-Glucose -> Hydrogen Ion + ADP + Glucose 6-phosphate | cytosol | 2.7.1.1, 2.7.1.2 | GCK or HK2 or HK1 or GCK or HKDC1 or HK1 or GCK or HK1 or HK1 or HK3 or HK1 | -
"Aldehyde Dehydrogenase (Acetylaldehyde, NAD), Mitochondrial" | H2O + NAD + Acetaldehyde -> 2 Hydrogen Ion + NADH + Acetic acid | mitochondrion | 1.2.1.3, 1.2.1.5 | ALDH1B1 or ALDH2 | -
Acetyl Coenzyme A Synthetase | CoA + ATP + Acetic acid -> Acetyl-CoA + AMP + Pyrophosphate | mitochondrion | 6.2.1.1 | ACSS1 | -
"Glycerol-3-Phosphate Dehydrogenase (FAD), Mitochondrial" | FAD [mitochondrion] + Glycerol 3-phosphate [cytosol] -> FADH [mitochondrion] + Dihydroxyacetone phosphate [cytosol] | several | 1.1.99.5 | GPD2 | -
Fructose-Bisphosphate Aldolase | "Fructose 1,6-bisphosphate" <-> Dihydroxyacetone phosphate + Glyceraldehyde 3-Phosphate | cytosol | 4.1.2.13 | ALDOA or ALDOB or ALDOA or ALDOC or ALDOA | -
Triose-Phosphate Isomerase | Dihydroxyacetone phosphate <-> Glyceraldehyde 3-Phosphate | cytosol | 5.3.1.1 | TPI1 or TPI1P2 | -
Glyceraldehyde-3-Phosphate Dehydrogenase | Phosphate + NAD + Glyceraldehyde 3-Phosphate <-> Hydrogen Ion + NADH + "Glyceric acid 1,3-biphosphate" | cytosol | 1.2.1.12, 1.2.1.59 | GAPDH or GAPDHS | -
Phosphoglycerate Kinase | ATP + (2R)-2-Hydroxy-3-(phosphonatooxy)propanoate <-> ADP + "Glyceric acid 1,3-biphosphate" | cytosol | 2.7.2.3 | PGK1 or MIA3 or PGK2 | -

Subsystem: Glycolysis/gluconeogenesis